One subsystem of SRR9219865.asm1 (Gibbons-Lab/2021_microbiome_course_data), a genome-scale metabolic model of an organism or community that the file does not name: 23 reactions and 32 genes.
The model file names no subsystems; reactions are grouped by the subsystem or pathway that their identifiers have in BiGG, VMH, KEGG or MetaCyc, so a group may be only a fragment of its pathway.

reaction | equation | compartment | EC | gene rule | PMID
3-hydroxyisobutyryl-CoA hydrolase | (S)-3-Hydroxyisobutyryl-CoA + H2O → 3-Hydroxy-2-methylpropanoate + CoA + H+ | cytosol | 3.1.2.4 | k141_97_6 | -
3-hydroxyisobutyrate dehydrogenase | 3-Hydroxy-2-methylpropanoate + NAD+ → H+ + (S)-Methylmalonate semialdehyde + NADH | cytosol | 1.1.1.35 | k141_1284_27 | -
Dihydroxy-acid dehydratase (2,3-dihydroxy-3-methylbutanoate) | (R)-2,3-Dihydroxy-3-methylbutanoate → 3-Methyl-2-oxobutanoate + H2O | cytosol | 4.2.1.9 | k141_392_7 or k141_590_160 | -
2-isopropylmalate synthase | 3-Methyl-2-oxobutanoate + Acetyl-CoA + H2O → 3-Carboxy-3-hydroxy-4-methylpentanoate + CoA + H+ | cytosol | 2.3.3.13 | k141_1599_36 | -
2-isopropylmalate hydratase | 2-Isopropylmaleate + H2O ⇌ 3-Carboxy-3-hydroxy-4-methylpentanoate | cytosol | 4.2.1.33 | k141_1599_38 or k141_1599_39 or (k141_1599_38 and k141_1599_39) | -
Valine transaminase | 2-Oxoglutarate + L-Valine ⇌ 3-Methyl-2-oxobutanoate + L-Glutamate | cytosol | 2.6.1.42, 2.6.1.6 | k141_1318_49 or k141_392_6 | -
Valine-pyruvate aminotransferase | 3-Methyl-2-oxobutanoate + L-Alanine ⇌ Pyruvate + L-Valine | cytosol | 2.6.1.66 | k141_1406_33 | -
2-aceto-2-hydroxybutanoate synthase | 2-Oxobutanoate + H+ + Pyruvate → (S)-2-Aceto-2-hydroxybutanoate + CO2 | cytosol | 2.2.1.6 | k141_1599_33 or k141_1599_34 or k141_392_4 or k141_921_3 or (k141_1421_5 and k141_1599_33) or (k141_1599_33 and k141_1599_34) or (k141_1599_33 and k141_392_4) or (k141_1599_33 and k141_921_3) or (k141_392_4 and k141_392_5) or (k141_870_28 and k141_870_29) | -
Ketol-acid reductoisomerase (2-Acetolactate) | (S)-2-Aceto-2-hydroxybutanoate + H+ + NADPH ⇌ (R)-2,3-Dihydroxy-3-methylpentanoate + NADP+ | cytosol | 1.1.1.86 | k141_392_10 | -
Dihydroxy-acid dehydratase (2,3-dihydroxy-3-methylpentanoate) | (R)-2,3-Dihydroxy-3-methylpentanoate → (S)-3-Methyl-2-oxopentanoate + H2O | cytosol | 4.2.1.9 | k141_392_7 or k141_590_160 | -
Isoleucine transaminase | 2-Oxoglutarate + L-Isoleucine ⇌ (S)-3-Methyl-2-oxopentanoate + L-Glutamate | cytosol | 2.6.1.42 | k141_1318_49 or k141_392_6 | -
Leucine transaminase | 2-Oxoglutarate + L-Leucine ⇌ 4-Methyl-2-oxopentanoate + L-Glutamate | cytosol | 2.6.1.42, 2.6.1.6, 2.6.1.67 | k141_1318_49 or k141_392_6 | -
Leucine transaminase (irreversible) | 4-Methyl-2-oxopentanoate + L-Glutamate → 2-Oxoglutarate + L-Leucine | cytosol | 2.6.1.42, 2.6.1.6, 2.6.1.67 | k141_331_19 or k141_392_6 | -
Acetolactate synthase | H+ + 2 Pyruvate → (S)-2-Acetolactate + CO2 | cytosol | 2.2.1.6 | k141_1599_33 or k141_1599_34 or k141_392_4 or k141_392_8 or k141_921_3 or (k141_1421_5 and k141_1599_33) or (k141_1599_33 and k141_1599_34) or (k141_1599_33 and k141_392_4) or (k141_392_4 and k141_392_5) or (k141_870_28 and k141_870_29) | -
Ketol-acid reductoisomerase (2,3-dihydroxy-3-methylbutanoate) | (R)-2,3-Dihydroxy-3-methylbutanoate + NADP+ ⇌ (S)-2-Acetolactate + H+ + NADPH | cytosol | 1.1.1.383, 1.1.1.86 | k141_392_10 | -
IBHH | 2 methylbutyraldehyde + NADH ⇌ H+ + Isobutanol + NAD+ | cytosol | - | k141_1406_11 or k141_857_13 | -
3-isopropylmalate dehydrogenase | 3-Carboxy-2-hydroxy-4-methylpentanoate + NAD+ → 3-Carboxy-4-methyl-2-oxopentanoate + H+ + NADH | cytosol | 1.1.1.85 | k141_1318_5 or k141_1599_37 or k141_590_108 | -
2-Oxo-4-methyl-3-carboxypentanoate decarboxylation | 3-Carboxy-4-methyl-2-oxopentanoate + H+ → 4-Methyl-2-oxopentanoate + CO2 | cytosol | 1.1.1.85 | k141_1318_5 or k141_1599_37 (can also be spontaneous) | -
3-isopropylmalate dehydratase | 3-Carboxy-2-hydroxy-4-methylpentanoate ⇌ 2-Isopropylmaleate + H2O | cytosol | 4.2.1.33 | k141_1599_38 or k141_1599_39 or (k141_1599_38 and k141_1599_39) | -
Isovaleryl CoA synthetase | 3-Methylbutanoic acid + ATP + CoA → AMP + Isovaleryl-CoA + Diphosphate | cytosol | - | k141_590_7 | -
Methylmalonate semialdehyde dehydrogenase | 2-Methyl-3-oxopropanoate + CoA + NAD+ → CO2 + NADH + Propanoyl-CoA | cytosol | 1.2.1.27 | k141_1466_43 or k141_729_12 | -
L-threonine deaminase | L-Threonine → 2-Oxobutanoate + Ammonium | cytosol | 4.3.1.19 | k141_1284_22 or k141_1487_80 or k141_1599_33 or k141_1599_34 or k141_392_8 or k141_590_123 | -
Isoleucine biosynthesi step i | 2-Oxobutanoate + Hydroxy ethyl Thiamin diphosphate → (S)-2-Aceto-2-hydroxybutanoate + Thiamine diphosphate | cytosol | - | (k141_1599_33 and k141_1599_34) or (k141_392_4 and k141_392_5) or (k141_870_28 and k141_870_29) | -

Genes: k141_97_6, k141_1599_33, k141_1599_34, k141_392_4, k141_921_3, k141_1421_5, k141_392_5, k141_870_28, k141_870_29, k141_392_8, k141_392_7, k141_590_160, k141_1284_27, k141_1406_11, k141_857_13, k141_1318_49, k141_392_6, k141_1318_5, k141_1599_37, k141_590_108, k141_1599_38, k141_1599_39, k141_1599_36, k141_590_7, k141_392_10, k141_331_19, k141_1466_43, k141_729_12, k141_1284_22, k141_1487_80, k141_590_123, k141_1406_33

Subsystem: Valine, leucine, and isoleucine metabolism